Pathway: Biosynthesis of secondary metabolites - Brucella suis bv. 1 (part 2 of 2)
KEGG pathway bsf01110
Organism: Brucella suis bv. 1 (Prokaryotes > Bacteria > Alphaproteobacteria > Brucella)
Projected from a reference pathway through KEGG orthologs, so not all of it need apply to this organism.

Further reactions
- Acetyl-CoA <=> Malonyl-CoA. ATP + Acetyl-CoA + HCO3- <=> ADP + Orthophosphate + Malonyl-CoA (R00742, EC 6.4.1.2). Catalysed by acetyl-CoA carboxylase, biotin carboxylase subunit: accC (BSS2_I0887); acetyl-CoA carboxylase carboxyl transferase subunit alpha: accA (BSS2_I1966); acetyl-CoA carboxylase carboxyl transferase subunit beta: accD (BSS2_I2041); acetyl-CoA carboxylase biotin carboxyl carrier protein: accB (BSS2_I0888).
- Acetaldehyde <=> Acetate. Acetaldehyde + NAD+ + H2O <=> Acetate + NADH + H+ (R00710, EC 1.2.1.3). Catalysed by aldehyde dehydrogenase (NAD+): BSS2_II0641, BSS2_II0962.
- Acetate <=> Acetyl-CoA. ATP + Acetate + CoA <=> AMP + Diphosphate + Acetyl-CoA (R00235, EC 6.2.1.1). Catalysed by acetyl-CoA synthetase: BSS2_I1752, BSS2_II0429.
- Acetaldehyde <=> Acetate. Acetaldehyde + NADP+ + H2O <=> Acetate + NADPH + H+ (R00711, EC 1.2.1.-). Catalysed by aldehyde dehydrogenase: BSS2_I0197.
- Malonyl-CoA <=> Dodecanoyl-[acyl-carrier protein]. Malonyl-CoA + Acetyl-CoA <=> Dodecanoyl-[acyl-carrier protein] (R11671). Catalysed by 3-oxoacyl-[acyl-carrier protein] reductase: fabG (BSS2_I0448), fabG (BSS2_I1977), BSS2_II0029, fabG (BSS2_II0378), BSS2_II0739, fabG (BSS2_II0961); enoyl-[acyl-carrier protein] reductase I: fabI-1 (BSS2_I0412), fabI-2 (BSS2_I2105); [acyl-carrier-protein] S-malonyltransferase: fabD.
- L-Aspartate <=> Oxaloacetate. L-Aspartate + 2-Oxoglutarate <=> Oxaloacetate + L-Glutamate (R00355, EC 2.6.1.1). Catalysed by aspartate aminotransferase: aspC.
- Oxaloacetate <=> Phosphoenolpyruvate. ATP + Oxaloacetate <=> ADP + Phosphoenolpyruvate + CO2 (R00341, EC 4.1.1.49). Catalysed by phosphoenolpyruvate carboxykinase (ATP): pckA (BSS2_I2023).
- Pyruvate <=> Phosphoenolpyruvate. ATP + Pyruvate <=> ADP + Phosphoenolpyruvate (R00200, EC 2.7.1.40). Catalysed by pyruvate kinase: pyk (BSS2_I1693).
- Pyruvate <=> Acetyl-CoA. Pyruvate + CoA + NAD+ <=> Acetyl-CoA + CO2 + NADH + H+ (R00209, EC 1.2.1.104). Catalysed by pyruvate dehydrogenase E1 component subunit alpha: pdhA (BSS2_I1098); pyruvate dehydrogenase E1 component subunit beta: pdhB (BSS2_I1097); dihydrolipoyl dehydrogenase: lpdA-1, lpdA-2, lpdA-3; pyruvate dehydrogenase E2 component (dihydrolipoyllysine-residue acetyltransferase): aceF (BSS2_I1096), BSS2_II0032.
- 4-Coumarate <=> 4-Hydroxystyrene. 4-Coumarate <=> 4-Hydroxystyrene + CO2 (R02952, EC 4.1.1.102). Catalysed by flavin prenyltransferase: BSS2_II0278.
- L-Tyrosine <=> 3-(4-Hydroxyphenyl)pyruvate. L-Tyrosine + 2-Oxoglutarate <=> 3-(4-Hydroxyphenyl)pyruvate + L-Glutamate (R00734, EC 2.6.1.1, 2.6.1.9). Catalysed by aspartate aminotransferase: aspC; histidinol-phosphate aminotransferase: BSS2_I0617, hisC.
- Dimethylallyl diphosphate <=> tRNA containing 6-isopentenyladenosine. Dimethylallyl diphosphate + tRNA adenine <=> Diphosphate + tRNA containing 6-isopentenyladenosine (R01122, EC 2.5.1.75). Catalysed by tRNA dimethylallyltransferase: miaA (BSS2_I1350).
- Dimethylallyl diphosphate <=> 1-Hydroxy-2-methyl-2-butenyl 4-diphosphate. Dimethylallyl diphosphate + 2 Oxidized ferredoxin + H2O <=> 1-Hydroxy-2-methyl-2-butenyl 4-diphosphate + 2 Reduced ferredoxin + 2 H+ (R08210, EC 1.17.7.4). Catalysed by 4-hydroxy-3-methylbut-2-en-1-yl diphosphate reductase: ispH.
- Menaquinone <=> Menaquinol. Menaquinone + H+ + NADH <=> Menaquinol + NAD+ (R02964, EC 1.6.5.2). Catalysed by NAD(P)H dehydrogenase (quinone): wrbA (BSS2_I1021).
- Isochorismate <=> (2S,3S)-2,3-Dihydro-2,3-dihydroxybenzoate. Isochorismate + H2O <=> (2S,3S)-2,3-Dihydro-2,3-dihydroxybenzoate + Pyruvate (R03037, EC 3.3.2.1). Catalysed by bifunctional isochorismate lyase / aryl carrier protein: entB (BSS2_II0014).
- (2S,3S)-2,3-Dihydro-2,3-dihydroxybenzoate <=> 2,3-Dihydroxybenzoate. (2S,3S)-2,3-Dihydro-2,3-dihydroxybenzoate + NAD+ <=> 2,3-Dihydroxybenzoate + NADH + H+ (R01505, EC 1.3.1.28). Catalysed by 2,3-dihydro-2,3-dihydroxybenzoate dehydrogenase: entA (BSS2_II0013).
- 2,3-Dihydroxybenzoate <=> Enterochelin. 6 ATP + 3 2,3-Dihydroxybenzoate + 3 L-Serine <=> Enterochelin + 6 AMP + 6 Diphosphate (R07644, EC 6.3.2.14). Catalysed by bifunctional isochorismate lyase / aryl carrier protein: entB; enterobactin synthetase component D / holo-[acyl-carrier protein] synthase: BSS2_II0012; 2,3-dihydroxybenzoate---[aryl-carrier protein] ligase: entE (BSS2_II0015); L-serine---[L-seryl-carrier protein] ligase: BSS2_II0017.
- Phylloquinol <=> Phylloquinone. Phylloquinone + NADH + H+ <=> Phylloquinol + NAD+ (R03816, EC 1.6.5.2). Catalysed by NAD(P)H dehydrogenase (quinone): wrbA.
- 2-Oxoglutarate <=> Succinyl-CoA. 2-Oxoglutarate + CoA + NAD+ <=> Succinyl-CoA + CO2 + NADH + H+ (R08549, EC 1.2.1.105). Catalysed by 2-oxoglutarate dehydrogenase E1 component: sucA (BSS2_I1859); dihydrolipoyl dehydrogenase: lpdA-1, lpdA-2, lpdA-3; 2-oxoglutarate dehydrogenase E2 component (dihydrolipoamide succinyltransferase): sucB (BSS2_I1858).
- L-Glutamate <=> 2-Oxoglutarate. 2 L-Glutamate + NADP+ <=> L-Glutamine + 2-Oxoglutarate + NADPH + H+ (R00114, EC 1.4.1.13). Catalysed by glutamate synthase (NADPH) large chain: gltB (BSS2_II0053); glutamate synthase (NADPH) small chain: gltD (BSS2_II0054).
- L-Glutamate <=> L-Glutamyl 5-phosphate. ATP + L-Glutamate <=> ADP + L-Glutamyl 5-phosphate (R00239, EC 2.7.2.11). Catalysed by glutamate 5-kinase: proB (BSS2_I1785).
- L-Glutamate <=> N-Acetyl-L-glutamate. Acetyl-CoA + L-Glutamate <=> CoA + N-Acetyl-L-glutamate (R00259, EC 2.3.1.1). Catalysed by glutamate N-acetyltransferase / amino-acid N-acetyltransferase: argJ (BSS2_I1877).
- N-Acetyl-L-glutamate <=> N-Acetyl-L-glutamate 5-phosphate. ATP + N-Acetyl-L-glutamate <=> ADP + N-Acetyl-L-glutamate 5-phosphate (R02649, EC 2.7.2.8). Catalysed by acetylglutamate kinase: argB (BSS2_II0973).
- Uroporphyrinogen I <=> Coproporphyrinogen I. Uroporphyrinogen I <=> Coproporphyrinogen I + 4 CO2 (R04972, EC 4.1.1.37). Catalysed by uroporphyrinogen decarboxylase: hemE.
- Heme <=> Heme O. Heme + H2O + trans,trans-Farnesyl diphosphate <=> Heme O + Diphosphate (R07411, EC 2.5.1.141). Catalysed by heme o synthase: ctaB (BSS2_I0459).
- Heme O <=> Heme A. Heme O + H2O + 2 Acceptor <=> Heme A + 2 Reduced acceptor (R07412, EC 1.17.99.9). Catalysed by heme a synthase: BSS2_I0769.
- 3-Phospho-D-glycerate <=> 3-Phospho-D-glyceroyl phosphate. ATP + 3-Phospho-D-glycerate <=> ADP + 3-Phospho-D-glyceroyl phosphate (R01512, EC 2.7.2.3). Catalysed by phosphoglycerate kinase: pgk (BSS2_I1674).
- 3-Phospho-D-glycerate <=> 3-Phosphonooxypyruvate. 3-Phospho-D-glycerate + NAD+ <=> 3-Phosphonooxypyruvate + NADH + H+ (R01513, EC 1.1.1.95). Catalysed by D-3-phosphoglycerate dehydrogenase / 2-oxoglutarate reductase: serA-1 (BSS2_I1631), serA-2 (BSS2_II0432).
- L-Serine <=> Pyruvate. L-Serine <=> Pyruvate + Ammonia (R00220, EC 4.3.1.17, 4.3.1.19). Catalysed by L-serine dehydratase: sda (BSS2_I1144); threonine dehydratase: BSS2_I1023.
- L-Serine <=> O-Phospho-L-serine. O-Phospho-L-serine + H2O <=> L-Serine + Orthophosphate (R00582, EC 3.1.3.3). Catalysed by phosphoserine phosphatase: serB (BSS2_I1351).
- O-Phospho-L-serine <=> 3-Phosphonooxypyruvate. O-Phospho-L-serine + 2-Oxoglutarate <=> 3-Phosphonooxypyruvate + L-Glutamate (R04173, EC 2.6.1.52). Catalysed by phosphoserine aminotransferase: serC (BSS2_I1633).
- L-Cystathionine <=> L-Homocysteine. L-Cystathionine + H2O <=> L-Homocysteine + Ammonia + Pyruvate (R01286, EC 4.4.1.13). Catalysed by cysteine-S-conjugate beta-lyase: metC (BSS2_I0721).
- L-Homocysteine <=> L-Methionine. 5-Methyltetrahydrofolate + L-Homocysteine <=> Tetrahydrofolate + L-Methionine (R00946, EC 2.1.1.13). Catalysed by 5-methyltetrahydrofolate--homocysteine methyltransferase: metH (BSS2_I0185).
- 2-(2'-Methylthio)ethylmalic acid <=> 3-(2'-Methylthio)ethylmalic acid (R08620, EC 4.2.1.170). Catalysed by 3-isopropylmalate/(R)-2-methylmalate dehydratase large subunit: leuC.
- D-Glycerate <=> 2-Phospho-D-glycerate. D-Glycerate + ATP <=> 2-Phospho-D-glycerate + ADP (R08572, EC 2.7.1.165). Catalysed by glycerate 2-kinase: BSS2_I0349.
- 2-Phospho-D-glycerate <=> Phosphoenolpyruvate. 2-Phospho-D-glycerate <=> Phosphoenolpyruvate + H2O (R00658, EC 4.2.1.11). Catalysed by enolase 1/2/3: eno (BSS2_I1101).
- 2-Phospho-D-glycerate <=> 3-Phospho-D-glycerate (R01518, EC 5.4.2.11). Catalysed by 2,3-bisphosphoglycerate-dependent phosphoglycerate mutase: gpm (BSS2_II1000).
- Ammonia <=> L-Glutamine. L-Glutamine + H2O <=> L-Glutamate + Ammonia (R00256, EC 3.5.1.2, 6.3.5.5). Catalysed by glutaminase: BSS2_II0323; carbamoyl-phosphate synthase large subunit: carB; carbamoyl-phosphate synthase small subunit: carA; phosphoribosylformylglycinamidine synthase subunit PurQ / glutaminase: purQ (BSS2_I0822).
- L-Proline <=> (S)-1-Pyrroline-5-carboxylate. L-Proline + NAD+ <=> (S)-1-Pyrroline-5-carboxylate + NADH + H+ (R01248, EC 1.5.1.2). Catalysed by pyrroline-5-carboxylate reductase: proC (BSS2_II0743).
- L-Proline <=> (S)-1-Pyrroline-5-carboxylate. L-Proline + NADP+ <=> (S)-1-Pyrroline-5-carboxylate + NADPH + H+ (R01251, EC 1.5.1.2). Catalysed by pyrroline-5-carboxylate reductase: proC.
- L-Proline <=> (S)-1-Pyrroline-5-carboxylate. L-Proline + Quinone <=> (S)-1-Pyrroline-5-carboxylate + Hydroquinone (R01253, EC 1.5.5.2). Catalysed by RHH-type transcriptional regulator, proline utilization regulon repressor / proline dehydrogenase / delta 1-pyrroline-5-carboxylate dehydrogenase: putA (BSS2_II0685).
- ATP + Glycerol <=> ADP + sn-Glycerol 3-phosphate (R00847, EC 2.7.1.30). Catalysed by glycerol kinase: glpK (BSS2_II0422).
- Links D-Glyceraldehyde and D-Glycerate. D-Glyceraldehyde + NAD+ + H2O <=> D-Glycerate + NADH + H+ (R01752, EC 1.2.1.3). Catalysed by aldehyde dehydrogenase (NAD+): BSS2_II0641, BSS2_II0962.
- CDP-diacylglycerol <=> Phosphatidylserine. CDP-diacylglycerol + L-Serine <=> CMP + Phosphatidylserine (R01800, EC 2.7.8.8). Catalysed by CDP-diacylglycerol---serine O-phosphatidyltransferase: pssA (BSS2_I0434).
- Phosphatidylserine <=> Phosphatidylethanolamine. Phosphatidylserine <=> Phosphatidylethanolamine + CO2 (R02055, EC 4.1.1.65). Catalysed by phosphatidylserine decarboxylase: BSS2_I0433.
- Phosphatidate <=> CDP-diacylglycerol. CTP + Phosphatidate <=> Diphosphate + CDP-diacylglycerol (R01799, EC 2.7.7.41). Catalysed by phosphatidate cytidylyltransferase: cdsA (BSS2_I1126).
- CDP-diacylglycerol <=> Phosphatidylcholine. CDP-diacylglycerol + Choline <=> CMP + Phosphatidylcholine (R05794, EC 2.7.8.24). Catalysed by phosphatidylcholine synthase: pcs (BSS2_II0544).
- Phosphatidate <=> 1-Acyl-sn-glycerol 3-phosphate. Phosphatidate + CoA <=> 1-Acyl-sn-glycerol 3-phosphate + Acyl-CoA (R02241, EC 2.3.1.51). Catalysed by 1-acyl-sn-glycerol-3-phosphate acyltransferase: BSS2_I1928.
- 1,2-Diacyl-sn-glycerol <=> Phosphatidate. ATP + 1,2-Diacyl-sn-glycerol <=> ADP + Phosphatidate (R02240, EC 2.7.1.107). Catalysed by diacylglycerol kinase (ATP): dgkA (BSS2_I0988).
- Phosphatidylethanolamine <=> Phosphatidyl-N-methylethanolamine. S-Adenosyl-L-methionine + Phosphatidylethanolamine <=> S-Adenosyl-L-homocysteine + Phosphatidyl-N-methylethanolamine (R02056, EC 2.1.1.17). Catalysed by phosphatidylethanolamine/phosphatidyl-N-methylethanolamine N-methyltransferase: pmtA (BSS2_I2061).
- Phosphatidyl-N-methylethanolamine <=> Phosphatidyl-N-dimethylethanolamine. S-Adenosyl-L-methionine + Phosphatidyl-N-methylethanolamine <=> S-Adenosyl-L-homocysteine + Phosphatidyl-N-dimethylethanolamine (R03424, EC 2.1.1.71). Catalysed by phosphatidylethanolamine/phosphatidyl-N-methylethanolamine N-methyltransferase: pmtA.
- Phosphatidyl-N-dimethylethanolamine <=> Phosphatidylcholine. S-Adenosyl-L-methionine + Phosphatidyl-N-dimethylethanolamine <=> S-Adenosyl-L-homocysteine + Phosphatidylcholine (R01320, EC 2.1.1.71). Catalysed by phosphatidylethanolamine/phosphatidyl-N-methylethanolamine N-methyltransferase: pmtA.
- ADP <=> ATP. ATP + NDP <=> ADP + Nucleoside triphosphate (R00331, EC 2.7.4.6). Catalysed by nucleoside-diphosphate kinase: ndk (BSS2_I0676).
- L-Glutamate 5-semialdehyde <=> L-Glutamyl 5-phosphate. L-Glutamate 5-semialdehyde + Orthophosphate + NADP+ <=> L-Glutamyl 5-phosphate + NADPH + H+ (R03313, EC 1.2.1.41). Catalysed by glutamate-5-semialdehyde dehydrogenase: proA (BSS2_I1784).
- N-Acetyl-L-glutamate 5-semialdehyde <=> N-Acetyl-L-glutamate 5-phosphate. N-Acetyl-L-glutamate 5-semialdehyde + Orthophosphate + NADP+ <=> N-Acetyl-L-glutamate 5-phosphate + NADPH + H+ (R03443, EC 1.2.1.38). Catalysed by N-acetyl-gamma-glutamyl-phosphate reductase: argC (BSS2_I0770).
- L-Ornithine <=> Putrescine. L-Ornithine <=> Putrescine + CO2 (R00670, EC 4.1.1.17). Catalysed by ornithine decarboxylase: BSS2_II0096.
- L-Ornithine <=> L-Proline. L-Ornithine <=> L-Proline + Ammonia (R00671, EC 4.3.1.12). Catalysed by ornithine cyclodeaminase: arcB (BSS2_II0851).
- sn-Glycerol 3-phosphate <=> Glycerone phosphate. sn-Glycerol 3-phosphate + NAD+ <=> Glycerone phosphate + NADH + H+ (R00842, EC 1.1.1.94). Catalysed by glycerol-3-phosphate dehydrogenase (NAD(P)+): gpsA (BSS2_I1827).
- sn-Glycerol 3-phosphate <=> Glycerone phosphate. sn-Glycerol 3-phosphate + NADP+ <=> Glycerone phosphate + NADPH + H+ (R00844, EC 1.1.1.94). Catalysed by glycerol-3-phosphate dehydrogenase (NAD(P)+): gpsA.
- sn-Glycerol 3-phosphate <=> Glycerone phosphate. sn-Glycerol 3-phosphate + FAD <=> Glycerone phosphate + FADH2 (R00848, EC 1.1.5.3). Catalysed by glycerol-3-phosphate dehydrogenase: glpD (BSS2_I0196).
- sn-Glycerol 3-phosphate <=> 1-Acyl-sn-glycerol 3-phosphate. Acyl phosphate + sn-Glycerol 3-phosphate <=> 1-Acyl-sn-glycerol 3-phosphate + Orthophosphate (R12241, EC 2.3.1.275). Catalysed by acyl phosphate:glycerol-3-phosphate acyltransferase: BSS2_II0573.
- D-Ribulose 5-phosphate <=> D-Xylulose 5-phosphate (R01529, EC 5.1.3.1). Catalysed by ribulose-phosphate 3-epimerase: rpe (BSS2_I0832).
- 2-Polyprenyl-6-methoxyphenol <=> 2-Polyprenyl-6-methoxy-1,4-benzoquinone. 2-Polyprenyl-6-methoxyphenol + Oxygen <=> 2-Polyprenyl-6-methoxy-1,4-benzoquinone + H2O (R08773, EC 1.14.13.-). Catalysed by 2-octaprenyl-6-methoxyphenol hydroxylase: BSS2_I1836, ubiH.
- 2-Polyprenyl-6-methoxy-1,4-benzoquinone <=> 2-Polyprenyl-3-methyl-6-methoxy-1,4-benzoquinone. 2-Polyprenyl-6-methoxy-1,4-benzoquinone + S-Adenosyl-L-methionine <=> 2-Polyprenyl-3-methyl-6-methoxy-1,4-benzoquinone + S-Adenosyl-L-homocysteine (R08774). Catalysed by demethylmenaquinone methyltransferase / 2-methoxy-6-polyprenyl-1,4-benzoquinol methylase: ubiE.
- D-Fructose 1,6-bisphosphate <=> Glycerone phosphate + D-Glyceraldehyde 3-phosphate (R01068, EC 4.1.2.13). Catalysed by fructose-bisphosphate aldolase, class II: fbaA (BSS2_II0825).
- D-Glyceraldehyde 3-phosphate <=> Glycerone phosphate (R01015, EC 5.3.1.1). Catalysed by triosephosphate isomerase (TIM): tpiA (BSS2_I1107).
- D-Glyceraldehyde 3-phosphate <=> 3-Phospho-D-glyceroyl phosphate. D-Glyceraldehyde 3-phosphate + Orthophosphate + NAD+ <=> 3-Phospho-D-glyceroyl phosphate + NADH + H+ (R01061, EC 1.2.1.12). Catalysed by glyceraldehyde 3-phosphate dehydrogenase (phosphorylating): gap (BSS2_I1673).
- D-Glyceraldehyde 3-phosphate + D-Fructose 6-phosphate <=> D-Erythrose 4-phosphate + D-Xylulose 5-phosphate. D-Fructose 6-phosphate + D-Glyceraldehyde 3-phosphate <=> D-Erythrose 4-phosphate + D-Xylulose 5-phosphate (R01067, EC 2.2.1.1). Catalysed by transketolase: tkt (BSS2_I1672).
- D-Glyceraldehyde 3-phosphate + Sedoheptulose 7-phosphate <=> D-Xylulose 5-phosphate + D-Ribose 5-phosphate. Sedoheptulose 7-phosphate + D-Glyceraldehyde 3-phosphate <=> D-Ribose 5-phosphate + D-Xylulose 5-phosphate (R01641, EC 2.2.1.1). Catalysed by transketolase: tkt.
- D-Ribose 5-phosphate <=> 5-Phospho-alpha-D-ribose 1-diphosphate. ATP + D-Ribose 5-phosphate <=> AMP + 5-Phospho-alpha-D-ribose 1-diphosphate (R01049, EC 2.7.6.1). Catalysed by ribose-phosphate pyrophosphokinase: prsA (BSS2_I1490).
- D-Ribose 5-phosphate <=> D-Ribulose 5-phosphate (R01056, EC 5.3.1.6). Catalysed by ribose 5-phosphate isomerase A: rpiA (BSS2_I0984).
- D-Glyceraldehyde 3-phosphate + Sedoheptulose 7-phosphate <=> D-Erythrose 4-phosphate + D-Fructose 6-phosphate. Sedoheptulose 7-phosphate + D-Glyceraldehyde 3-phosphate <=> D-Erythrose 4-phosphate + D-Fructose 6-phosphate (R08575, EC 2.2.1.2). Catalysed by transaldolase: BSS2_I1746.
- D-Fructose 6-phosphate <=> D-Fructose 1,6-bisphosphate. D-Fructose 1,6-bisphosphate + H2O <=> D-Fructose 6-phosphate + Orthophosphate (R00762, EC 3.1.3.11). Catalysed by fructose-1,6-bisphosphatase I: fbp (BSS2_II0826); fructose-1,6-bisphosphatase II / sedoheptulose-1,7-bisphosphatase: glpX (BSS2_I1240).
- 2-Oxoadipate <=> Glutaryl-CoA. 2-Oxoadipate + CoA + NAD+ <=> Glutaryl-CoA + CO2 + NADH + H+ (R01933, EC 1.2.1.-). Catalysed by dihydrolipoyl dehydrogenase: lpdA-1, lpdA-2, lpdA-3; 2-oxoglutarate dehydrogenase E2 component (dihydrolipoamide succinyltransferase): sucB.
- Glutaryl-CoA <=> Crotonoyl-CoA. Glutaryl-CoA + Electron-transferring flavoprotein <=> Crotonoyl-CoA + Reduced electron-transferring flavoprotein + CO2 (R02488, EC 1.3.8.6). Catalysed by glutaryl-CoA dehydrogenase: BSS2_I1054.
- Indole <=> L-Tryptophan. L-Serine + Indole <=> L-Tryptophan + H2O (R00674, EC 4.2.1.20). Catalysed by tryptophan synthase alpha chain: trpA; tryptophan synthase beta chain: trpB.
- L-Arginine <=> Urea + L-Ornithine. L-Arginine + H2O <=> L-Ornithine + Urea (R00551, EC 3.5.3.1). Catalysed by arginase: rocF (BSS2_II0852).
- Agmatine <=> Putrescine. Agmatine + H2O <=> Putrescine + Urea (R01157, EC 3.5.3.11). Catalysed by agmatinase: BSS2_I0771, BSS2_I1892.
- Propanoyl-CoA <=> (S)-Methylmalonyl-CoA. ATP + Propanoyl-CoA + HCO3- <=> ADP + Orthophosphate + (S)-Methylmalonyl-CoA (R01859, EC 6.4.1.3). Catalysed by propionyl-CoA carboxylase alpha subunit: BSS2_I1157.
- Prephenate <=> 3-(4-Hydroxyphenyl)pyruvate. Prephenate + NAD+ <=> 3-(4-Hydroxyphenyl)pyruvate + CO2 + NADH + H+ (R01728, EC 1.3.1.12). Catalysed by cyclohexadieny/prephenate dehydrogenase: tyrC.
- Isocitrate <=> Oxalosuccinate. Isocitrate + NADP+ <=> Oxalosuccinate + NADPH + H+ (R01899, EC 1.1.1.42). Catalysed by isocitrate dehydrogenase: BSS2_I1167.
- Oxalosuccinate <=> 2-Oxoglutarate. Oxalosuccinate <=> 2-Oxoglutarate + CO2 (R00268, EC 1.1.1.42). Catalysed by isocitrate dehydrogenase: BSS2_I1167.
- (S)-Malate <=> Fumarate. (S)-Malate <=> Fumarate + H2O (R01082, EC 4.2.1.2). Catalysed by fumarate hydratase, class I: fumB (BSS2_I0938); fumarate hydratase, class II: fumC (BSS2_II0181).
- D-Glucose 1-phosphate <=> alpha-D-Glucose 6-phosphate (R00959, EC 5.4.2.2). Catalysed by phosphoglucomutase: pgm (BSS2_I0057).
- alpha-D-Glucose 6-phosphate <=> beta-D-Glucose 6-phosphate (R02739, EC 5.3.1.9). Catalysed by glucose-6-phosphate isomerase: pgi (BSS2_I0281).
- beta-D-Glucose 6-phosphate <=> D-Glucono-1,5-lactone 6-phosphate. beta-D-Glucose 6-phosphate + NADP+ <=> D-Glucono-1,5-lactone 6-phosphate + NADPH + H+ (R02736, EC 1.1.1.363, 1.1.1.49). Catalysed by glucose-6-phosphate 1-dehydrogenase: zwf (BSS2_II0740).
- D-Glucono-1,5-lactone 6-phosphate <=> 6-Phospho-D-gluconate. D-Glucono-1,5-lactone 6-phosphate + H2O <=> 6-Phospho-D-gluconate (R02035, EC 3.1.1.31). Catalysed by 6-phosphogluconolactonase: pgl (BSS2_II0741).
- 6-Phospho-D-gluconate <=> D-Ribulose 5-phosphate. 6-Phospho-D-gluconate + NADP+ <=> D-Ribulose 5-phosphate + CO2 + NADPH + H+ (R01528, EC 1.1.1.44). Catalysed by 6-phosphogluconate dehydrogenase: gnd (BSS2_II0107).
- 6-Phospho-D-gluconate <=> D-Ribulose 5-phosphate. 6-Phospho-D-gluconate + NAD+ <=> D-Ribulose 5-phosphate + CO2 + NADH + H+ (R10221, EC 1.1.1.343). Catalysed by 6-phosphogluconate dehydrogenase: gnd.
- beta-D-Glucose 6-phosphate <=> D-Glucono-1,5-lactone 6-phosphate. beta-D-Glucose 6-phosphate + NAD+ <=> D-Glucono-1,5-lactone 6-phosphate + NADH + H+ (R10907, EC 1.1.1.363). Catalysed by glucose-6-phosphate 1-dehydrogenase: zwf.
- alpha-D-Glucose 6-phosphate <=> beta-D-Fructose 6-phosphate (R02740, EC 5.3.1.9). Catalysed by glucose-6-phosphate isomerase: pgi.
- alpha-D-Glucose 6-phosphate <=> D-Fructose 6-phosphate (R13199, EC 5.3.1.9). Catalysed by glucose-6-phosphate isomerase: pgi.
- D-Glucose 1-phosphate <=> D-Glucose 6-phosphate (R08639, EC 5.4.2.2). Catalysed by phosphoglucomutase: pgm.
- D-Glucose 6-phosphate <=> D-Glucose. ATP + D-Glucose <=> ADP + D-Glucose 6-phosphate (R00299, EC 2.7.1.2). Catalysed by glucokinase: glk (BSS2_II0997).
- D-Glucose 6-phosphate <=> D-Fructose 6-phosphate (R00771, EC 5.3.1.9). Catalysed by glucose-6-phosphate isomerase: pgi.
- 1D-myo-Inositol 3-phosphate <=> myo-Inositol. 1D-myo-Inositol 3-phosphate + H2O <=> myo-Inositol + Orthophosphate (R01187, EC 3.1.3.25). Catalysed by myo-inositol-1(or 4)-monophosphatase: BSS2_I1657, BSS2_II0200, BSS2_II0680.
- myo-Inositol <=> 2,4,6/3,5-Pentahydroxycyclohexanone. myo-Inositol + NAD+ <=> 2,4,6/3,5-Pentahydroxycyclohexanone + NADH + H+ (R01183, EC 1.1.1.18). Catalysed by myo-inositol 2-dehydrogenase / D-chiro-inositol 1-dehydrogenase: idhA (BSS2_II0676).
- L-Homoserine <=> O-Succinyl-L-homoserine. Succinyl-CoA + L-Homoserine <=> CoA + O-Succinyl-L-homoserine (R01777, EC 2.3.1.46). Catalysed by homoserine O-succinyltransferase/O-acetyltransferase: metA (BSS2_II0462).
- Succinate <=> Succinyl-CoA. ATP + Succinate + CoA <=> ADP + Orthophosphate + Succinyl-CoA (R00405, EC 6.2.1.5). Catalysed by succinyl-CoA synthetase alpha subunit: sucD (BSS2_I1861); succinyl-CoA synthetase beta subunit: sucC (BSS2_I1862).
- Succinate <=> Fumarate. Quinone + Succinate <=> Hydroquinone + Fumarate (R02164, EC 1.3.5.1). Catalysed by succinate dehydrogenase flavoprotein subunit: sdhA (BSS2_I1839); succinate dehydrogenase iron-sulfur subunit: sdhB (BSS2_I1838); succinate dehydrogenase cytochrome b subunit: sdhC (BSS2_I1841); succinate dehydrogenase membrane anchor subunit: BSS2_I1840.
- Succinate <=> Succinyl-CoA. Succinyl-CoA + Acetate <=> Acetyl-CoA + Succinate (R10343, EC 2.8.3.18). Catalysed by succinyl-CoA:acetate CoA-transferase: BSS2_I1030.
- L-Threonine <=> Glycine. L-Threonine <=> Glycine + Acetaldehyde (R00751, EC 4.1.2.48). Catalysed by threonine aldolase: BSS2_II0051.
- L-Threonine <=> 2-Oxobutanoate. L-Threonine <=> 2-Oxobutanoate + Ammonia (R00996, EC 4.3.1.19). Catalysed by threonine dehydratase: BSS2_I1023.
- Penicillin <=> 6-Aminopenicillanate. Penicillin + H2O <=> Carboxylate + 6-Aminopenicillanate (R02170, EC 3.5.1.11). Catalysed by penicillin G amidase: BSS2_II1036.
- Fe-coproporphyrin III <=> Coproporphyrin III. Fe-coproporphyrin III + 2 H+ <=> Coproporphyrin III + Fe2+ (R11329, EC 4.99.1.9). Catalysed by protoporphyrin/coproporphyrin ferrochelatase: hemH.
- Aminofructose 6-phosphate <=> Iminoerythrose 4-phosphate. Aminofructose 6-phosphate + D-Ribose 5-phosphate <=> Iminoerythrose 4-phosphate + Sedoheptulose 7-phosphate (R06590, EC 2.2.1.1). Catalysed by transketolase: tkt.
- AMP <=> ADP. ATP + AMP <=> 2 ADP (R00127, EC 2.7.4.3). Catalysed by adenylate kinase: BSS2_I0706, adk (BSS2_I1180).
- IMP <=> 1-(5'-Phosphoribosyl)-5-formamido-4-imidazolecarboxamide. IMP + H2O <=> 1-(5'-Phosphoribosyl)-5-formamido-4-imidazolecarboxamide (R01127, EC 3.5.4.10). Catalysed by phosphoribosylaminoimidazolecarboxamide formyltransferase / IMP cyclohydrolase: purH (BSS2_I1757).
- IMP <=> Xanthosine 5'-phosphate. IMP + NAD+ + H2O <=> Xanthosine 5'-phosphate + NADH + H+ (R01130, EC 1.1.1.205). Catalysed by IMP dehydrogenase: guaB (BSS2_II0334).
- Xanthosine 5'-phosphate <=> Xanthine. Xanthosine 5'-phosphate + Diphosphate <=> Xanthine + 5-Phospho-alpha-D-ribose 1-diphosphate (R02142, EC 2.4.2.22, 2.4.2.8). Catalysed by hypoxanthine phosphoribosyltransferase: hpt (BSS2_I1919); xanthine phosphoribosyltransferase: BSS2_I1018.
- Xanthosine 5'-phosphate <=> Xanthosine. Xanthosine 5'-phosphate + H2O <=> Xanthosine + Orthophosphate (R02719, EC 3.1.3.5). Catalysed by 5'/3'-nucleotidase: surE (BSS2_I0867).
- L-Asparagine <=> L-Aspartate. L-Asparagine + H2O <=> L-Aspartate + Ammonia (R00485, EC 3.5.1.1). Catalysed by L-asparaginase: BSS2_I1895, BSS2_I1897.
- Sulfate <=> Adenylyl sulfate. ATP + Sulfate <=> Diphosphate + Adenylyl sulfate (R00529, EC 2.7.7.4). Catalysed by bifunctional enzyme CysN/CysC: cysNC (BSS2_I0191); sulfate adenylyltransferase subunit 2: cysD (BSS2_I0190).
- Ethanol <=> Acetaldehyde. Ethanol + NAD+ <=> Acetaldehyde + NADH + H+ (R00754, EC 1.1.1.1). Catalysed by alcohol dehydrogenase: BSS2_I0834, BSS2_II0696; alcohol dehydrogenase, propanol-preferring: BSS2_I0198, BSS2_I1033.
- 5-Phosphoribosylamine <=> 5-Phospho-alpha-D-ribose 1-diphosphate. 5-Phosphoribosylamine + Diphosphate + L-Glutamate <=> L-Glutamine + 5-Phospho-alpha-D-ribose 1-diphosphate + H2O (R01072, EC 2.4.2.14). Catalysed by amidophosphoribosyltransferase: purF (BSS2_I0437).
- Butanoyl-CoA <=> Crotonoyl-CoA. Butanoyl-CoA + FAD <=> FADH2 + Crotonoyl-CoA (R01175, EC 1.3.8.1, 1.3.8.7). Catalysed by butyryl-CoA dehydrogenase: BSS2_II0426; acyl-CoA dehydrogenase: BSS2_II0758.
- alpha-D-Glucose <=> beta-D-Glucose (R01602, EC 5.1.3.3). Catalysed by aldose 1-epimerase: galM (BSS2_I0839).
- beta-D-Glucose <=> beta-D-Glucose 6-phosphate. ATP + beta-D-Glucose <=> ADP + beta-D-Glucose 6-phosphate (R01600, EC 2.7.1.2). Catalysed by glucokinase: glk.
- Apo-[acyl-carrier protein] <=> Acyl-carrier protein. CoA + Apo-[acyl-carrier protein] <=> Adenosine 3',5'-bisphosphate + Acyl-carrier protein (R01625, EC 2.7.8.7). Catalysed by holo-[acyl-carrier protein] synthase: acpS (BSS2_I0641); enterobactin synthetase component D / holo-[acyl-carrier protein] synthase: BSS2_II0012.
- alpha-D-Glucose <=> alpha-D-Glucose 6-phosphate. ATP + alpha-D-Glucose <=> ADP + alpha-D-Glucose 6-phosphate (R01786, EC 2.7.1.2). Catalysed by glucokinase: glk.
- (S)-3-Hydroxybutanoyl-CoA <=> Acetoacetyl-CoA. (S)-3-Hydroxybutanoyl-CoA + NAD+ <=> Acetoacetyl-CoA + NADH + H+ (R01975, EC 1.1.1.35). Catalysed by 3-hydroxyacyl-CoA dehydrogenase / enoyl-CoA hydratase / 3-hydroxybutyryl-CoA epimerase: fadB (BSS2_II0753).
- N-Acetylornithine <=> N-Acetyl-L-glutamate 5-semialdehyde. N-Acetylornithine + 2-Oxoglutarate <=> N-Acetyl-L-glutamate 5-semialdehyde + L-Glutamate (R02283, EC 2.6.1.11). Catalysed by acetylornithine/N-succinyldiaminopimelate aminotransferase: argD (BSS2_I0297).
- (S)-3-Hydroxybutanoyl-CoA <=> Crotonoyl-CoA. (S)-3-Hydroxybutanoyl-CoA <=> Crotonoyl-CoA + H2O (R03026, EC 4.2.1.150, 4.2.1.17). Catalysed by enoyl-CoA hydratase: BSS2_I2118, BSS2_II0210, BSS2_II1034; short-chain-enoyl-CoA hydratase: BSS2_I1980; 3-hydroxyacyl-CoA dehydrogenase / enoyl-CoA hydratase / 3-hydroxybutyryl-CoA epimerase: fadB.
- (S)-2-Methylbutanoyl-CoA <=> 2-Methylbut-2-enoyl-CoA. (S)-2-Methylbutanoyl-CoA + Acceptor <=> 2-Methylbut-2-enoyl-CoA + Reduced acceptor (R03172, EC 1.3.8.1, 1.3.8.7). Catalysed by butyryl-CoA dehydrogenase: BSS2_II0426; acyl-CoA dehydrogenase: BSS2_II0758.
- Links (S)-2-Methylbutanoyl-CoA and CoA. (S)-2-Methylbutanoyl-CoA + Enzyme N6-(dihydrolipoyl)lysine <=> CoA + [Dihydrolipoyllysine-residue (2-methylpropanoyl)transferase] S-(2-methylbutanoyl)dihydrolipoyllysine (R03174, EC 2.3.1.168). Catalysed by 2-oxoisovalerate dehydrogenase E2 component (dihydrolipoyl transacylase): BSS2_II0501.
- 5-Phosphoribosylamine <=> 5'-Phosphoribosylglycinamide. ATP + 5-Phosphoribosylamine + Glycine <=> ADP + Orthophosphate + 5'-Phosphoribosylglycinamide (R04144, EC 6.3.4.13). Catalysed by phosphoribosylamine---glycine ligase: BSS2_I0406.
- 5'-Phosphoribosylglycinamide <=> 5'-Phosphoribosyl-N-formylglycinamide. 10-Formyltetrahydrofolate + 5'-Phosphoribosylglycinamide <=> Tetrahydrofolate + 5'-Phosphoribosyl-N-formylglycinamide (R04325, EC 2.1.2.2). Catalysed by phosphoribosylglycinamide formyltransferase 1: purN (BSS2_I0691).
- 5'-Phosphoribosyl-N-formylglycinamide <=> 2-(Formamido)-N1-(5'-phosphoribosyl)acetamidine. ATP + 5'-Phosphoribosyl-N-formylglycinamide + L-Glutamine + H2O <=> ADP + Orthophosphate + 2-(Formamido)-N1-(5'-phosphoribosyl)acetamidine + L-Glutamate (R04463, EC 6.3.5.3). Catalysed by phosphoribosylformylglycinamidine synthase subunit PurS: BSS2_I0823; phosphoribosylformylglycinamidine synthase subunit PurQ / glutaminase: purQ; phosphoribosylformylglycinamidine synthase subunit PurL: purL (BSS2_I0819).
- 2-(Formamido)-N1-(5'-phosphoribosyl)acetamidine <=> Aminoimidazole ribotide. ATP + 2-(Formamido)-N1-(5'-phosphoribosyl)acetamidine <=> ADP + Orthophosphate + Aminoimidazole ribotide (R04208, EC 6.3.3.1). Catalysed by phosphoribosylformylglycinamidine cyclo-ligase: purM (BSS2_I0692).
- Aminoimidazole ribotide <=> 5-Carboxyamino-1-(5-phospho-D-ribosyl)imidazole. ATP + Aminoimidazole ribotide + HCO3- <=> ADP + Orthophosphate + 5-Carboxyamino-1-(5-phospho-D-ribosyl)imidazole (R07404, EC 6.3.4.18). Catalysed by 5-(carboxyamino)imidazole ribonucleotide synthase: purK (BSS2_I1690).
- 5-Carboxyamino-1-(5-phospho-D-ribosyl)imidazole <=> 1-(5-Phospho-D-ribosyl)-5-amino-4-imidazolecarboxylate (R07405, EC 5.4.99.18). Catalysed by 5-(carboxyamino)imidazole ribonucleotide mutase: purE (BSS2_I1689).
- 1-(5-Phospho-D-ribosyl)-5-amino-4-imidazolecarboxylate <=> 1-(5'-Phosphoribosyl)-5-amino-4-(N-succinocarboxamide)-imidazole. ATP + 1-(5-Phospho-D-ribosyl)-5-amino-4-imidazolecarboxylate + L-Aspartate <=> ADP + Orthophosphate + 1-(5'-Phosphoribosyl)-5-amino-4-(N-succinocarboxamide)-imidazole (R04591, EC 6.3.2.6). Catalysed by phosphoribosylaminoimidazole-succinocarboxamide synthase: purC (BSS2_I0824).
- 1-(5'-Phosphoribosyl)-5-amino-4-(N-succinocarboxamide)-imidazole <=> 1-(5'-Phosphoribosyl)-5-amino-4-imidazolecarboxamide. 1-(5'-Phosphoribosyl)-5-amino-4-(N-succinocarboxamide)-imidazole <=> Fumarate + 1-(5'-Phosphoribosyl)-5-amino-4-imidazolecarboxamide (R04559, EC 4.3.2.2). Catalysed by adenylosuccinate lyase: purB (BSS2_I0831).
- 1-(5'-Phosphoribosyl)-5-amino-4-imidazolecarboxamide <=> 1-(5'-Phosphoribosyl)-5-formamido-4-imidazolecarboxamide. 10-Formyltetrahydrofolate + 1-(5'-Phosphoribosyl)-5-amino-4-imidazolecarboxamide <=> Tetrahydrofolate + 1-(5'-Phosphoribosyl)-5-formamido-4-imidazolecarboxamide (R04560, EC 2.1.2.3). Catalysed by phosphoribosylaminoimidazolecarboxamide formyltransferase / IMP cyclohydrolase: purH.
- (2S,3S)-3-Hydroxy-2-methylbutanoyl-CoA <=> 2-Methylacetoacetyl-CoA. (2S,3S)-3-Hydroxy-2-methylbutanoyl-CoA + NAD+ <=> 2-Methylacetoacetyl-CoA + NADH + H+ (R04203, EC 1.1.1.35). Catalysed by 3-hydroxyacyl-CoA dehydrogenase / enoyl-CoA hydratase / 3-hydroxybutyryl-CoA epimerase: fadB.
- (2S,3S)-3-Hydroxy-2-methylbutanoyl-CoA <=> 2-Methylbut-2-enoyl-CoA. (2S,3S)-3-Hydroxy-2-methylbutanoyl-CoA <=> 2-Methylbut-2-enoyl-CoA + H2O (R04204, EC 4.2.1.17). Catalysed by enoyl-CoA hydratase: BSS2_I2118, BSS2_II0210, BSS2_II1034; 3-hydroxyacyl-CoA dehydrogenase / enoyl-CoA hydratase / 3-hydroxybutyryl-CoA epimerase: fadB.
- 2-Octaprenyl-6-methoxy-1,4-benzoquinone <=> 2-Octaprenyl-3-methyl-6-methoxy-1,4-benzoquinone. 2-Octaprenyl-6-methoxy-1,4-benzoquinone + S-Adenosyl-L-methionine <=> 2-Octaprenyl-3-methyl-6-methoxy-1,4-benzoquinone + S-Adenosyl-L-homocysteine (R04990). Catalysed by demethylmenaquinone methyltransferase / 2-methoxy-6-polyprenyl-1,4-benzoquinol methylase: ubiE.
- 2-Octaprenyl-3-methyl-5-hydroxy-6-methoxy-1,4-benzoquinone <=> Ubiquinone-8. 2-Octaprenyl-3-methyl-5-hydroxy-6-methoxy-1,4-benzoquinone + S-Adenosyl-L-methionine <=> Ubiquinone-8 + S-Adenosyl-L-homocysteine (R05614, EC 2.1.1.64). Catalysed by 2-polyprenyl-6-hydroxyphenyl methylase / 3-demethylubiquinone-9 3-methyltransferase: ubiG.
- UDP-glucose <=> D-Glucose 1-phosphate. UTP + D-Glucose 1-phosphate <=> Diphosphate + UDP-glucose (R00289, EC 2.7.7.9). Catalysed by UTP--glucose-1-phosphate uridylyltransferase: galU (BSS2_II0070).
- D-Fructose <=> D-Fructose 6-phosphate. ATP + D-Fructose <=> ADP + D-Fructose 6-phosphate (R00760, EC 2.7.1.4). Catalysed by fructokinase: cscK (BSS2_I0113).
- (S)-3-Methyl-2-oxopentanoic acid + Enzyme N6-(lipoyl)lysine <=> [Dihydrolipoyllysine-residue (2-methylpropanoyl)transferase] S-(2-methylbutanoyl)dihydrolipoyllysine + CO2 (R04225, EC 1.2.4.4). Catalysed by 2-oxoisovalerate dehydrogenase E1 component subunit alpha: BSS2_II0499; 2-oxoisovalerate dehydrogenase E1 component subunit beta: BSS2_II0500; 2-oxoisovalerate dehydrogenase E1 component: BSS2_II0031.
- Prephytoene diphosphate <=> all-trans-Phytoene + Diphosphate (R07270, EC 2.5.1.32). Catalysed by 15-cis-phytoene synthase: BSS2_I0874.
- Enzyme N6-(dihydrolipoyl)lysine + NAD+ <=> Enzyme N6-(lipoyl)lysine + NADH + H+ (R07618, EC 1.8.1.4). Catalysed by dihydrolipoyl dehydrogenase: lpdA-1, lpdA-2, lpdA-3.

Other genes on the map
- ppdK (BSS2_I0490): ppdK [K01006; EC 2.7.9.1]
- plsX (BSS2_I0757): plsX [K03621; EC 2.3.1.274]
- BSS2_II0276: hypothetical protein [K24843]

Modules complete in this genome
- Cysteine biosynthesis, serine => cysteine (M00021)
- Shikimate pathway, phosphoenolpyruvate + erythrose-4P => chorismate (M00022)
- Tryptophan biosynthesis, chorismate => tryptophan (M00023)
- Histidine biosynthesis, PRPP => histidine (M00026)
- Glyoxylate cycle (M00012)
- Threonine biosynthesis, aspartate => homoserine => threonine (M00018)
- Leucine biosynthesis, 2-oxoisovalerate => 2-oxoisocaproate (M00432)
